One subsystem of AGORA2 Escherichia coli O121 H19 str MT 2, a genome-scale metabolic model of Escherichia coli O121 H19 str MT 2, version 2.01: 19 reactions and 18 genes.

reaction | equation | compartment | EC | gene rule | PMID
D-Fructose 1-Phosphate D-Glyceraldehyde-3-Phosphate-Lyase | D-Fructose 1-phosphate <-> Dihydroxyacetone phosphate + D-Glyceraldehyde | cytosol | 4.1.2.13 | KES_RS0112605 | -
L-fuculose 1-phosphate aldolase | L-Fuculose 1-phosphate <-> Dihydroxyacetone phosphate + (S)-lactaldehyde | cytosol | 4.1.2.17 | KES_RS0112070 | -
Rhamnulose-1-phosphate aldolase | L-Rhamnulose 1-phosphate <-> Dihydroxyacetone phosphate + (S)-lactaldehyde | cytosol | 4.1.2.19 | KES_RS0104800 | -
L-fucose isomerase | L-fucose <-> L-fuculose | cytosol | 5.3.1.25 | KES_RS0112080 | -
L-fuculokinase | ATP + L-fuculose -> ADP + L-Fuculose 1-phosphate + H+ | cytosol | 2.7.1.51 | KES_RS0112085 | -
Hexokinase (D-Mannose:ATP) | ATP + D-Mannose -> ADP + H+ + D-Mannose 6-phosphate | cytosol | 2.7.1.1, 2.7.1.7 | - | -
Mannose-6-Phosphate Isomerase | D-Mannose 6-phosphate <-> D-Fructose 6-phosphate | cytosol | 5.3.1.8 | KES_RS0118185 or KES_RS0102600 | -
mannitol-1-phosphate 5-dehydrogenase | D-Mannitol 1-phosphate + NAD+ <-> D-Fructose 6-phosphate + H+ + NADH | cytosol | 1.1.1.17 | KES_RS0114155 | -
sorbitol-6-phosphate dehydrogenase | NAD+ + D-Sorbitol 6-phosphate <-> D-Fructose 6-phosphate + H+ + NADH | cytosol | 1.1.1.140 | KES_RS0117415 or KES_RS0124900 | -
Phosphomannomutase | D-Mannose 1-phosphate <-> D-Mannose 6-phosphate | cytosol | 5.4.2.8 | KES_RS0118175 | -
Mannose-1-Phosphate Guanylyltransferase (GDP) | GDP + H+ + D-Mannose 1-phosphate -> GDP-alpha-D-mannose(2-) + phosphate | cytosol | 2.7.7.22 | KES_RS0118185 | -
GDP-D-Mannose Dehydratase | GDP-alpha-D-mannose(2-) -> GDP-4-dehydro-6-deoxy-alpha-D-mannose(2-) + H2O | cytosol | 4.2.1.47 | KES_RS0118205 | -
GDP-L-Fucose Synthase | GDP-4-dehydro-6-deoxy-alpha-D-mannose(2-) + H+ + NADPH -> GDP-L-fucose(2-) + NADP+ | cytosol | 1.1.1.271 | KES_RS0118200 | -
Alpha-galactosidase (EC 3.2.1.22) | H2O + mannotriose (beta-1,4) <-> D-Galactose + Melibiose | cytosol | 3.2.1.22 | KES_RS0110385 | -
L-rhamnose isomerase | L-Rhamnose <-> L-Rhamnulose | cytosol | 5.3.1.14 | KES_RS0104795 | -
rhamnulokinase | ATP + L-Rhamnulose -> ADP + H+ + L-Rhamnulose 1-phosphate | cytosol | 2.7.1.5 | KES_RS0104790 | -
L-sorbose 1-phosphate reductase | NADPH + L-Sorbose 1-phosphate <-> NADP+ + D-Sorbitol 6-phosphate | cytosol | 1.1.1.- | KES_RS0117440 | -
xylose isomerase | D-glucose <-> D-Fructose | cytosol | 5.3.1.5 | KES_RS0125380 | -
Hexokinase (D-Fructose:ATP) | ATP + D-Fructose -> ADP + D-Fructose 6-phosphate + H+ | cytosol | 2.7.1.1, 2.7.1.4 | - | -

Genes: KES_RS0112605, KES_RS0112080, KES_RS0112085, KES_RS0112070, KES_RS0118200, KES_RS0118205, KES_RS0114155, KES_RS0118185, KES_RS0102600, KES_RS0110385, KES_RS0118175, KES_RS0104795, KES_RS0104790, KES_RS0104800, KES_RS0117415, KES_RS0124900, KES_RS0117440, KES_RS0125380

Subsystem: Fructose and mannose metabolism